One subsystem of AGORA2 Streptococcus agalactiae GB00900, a genome-scale metabolic model of Streptococcus agalactiae GB00900, version 2.01: 18 reactions and 25 genes.

1. 1-Pyrroline-4-hydroxy-2-carboxylate aminohydrolase (decyclizing), EC 3.5.4.22
   1-Pyrroline-4-hydroxy-2-carboxylate + Water + proton ⇌ 2,5-Dioxopentanoate + Ammonium  (cytosol)
   Genes: SAG0352_RS0100580

2. 5-deoxyadenosine nuclosidase
   5-Deoxyadenosine + Water → 5-deoxyribose + Adenine  (cytosol)

3. Adenosylmethionine Decarboxylase, EC 4.1.1.50
   S-Adenosyl-L-methionine + proton → S-Adenosylmethioninamine + Carbon dioxide  (cytosol)

4. L-Arginine:glycine amidinotransferase
   4-Aminobutanoate + L-arginine ⇌ 4-Guanidinobutanoate + Ornithine  (cytosol)
   Genes: fsa or SAG0352_RS0104955 or SAG0352_RS0110315

5. ornithine transaminase, EC 2.6.1.13
   2-Oxoglutarate + Ornithine → L-Glutamate 5-semialdehyde + L-glutamate  (cytosol)

6. glutamate 5-kinase, EC 2.7.2.11
   ATP + L-glutamate → ADP + L-Glutamate 5-phosphate  (cytosol)
   Genes: 1154943.3.936.peg

7. Arginine deiminase, EC 3.5.3.6
   L-arginine + Water → L-citrulline + Ammonium  (cytosol)
   Genes: (SAG0352_RS0109350 or WP_000194841.1) or (WP_000194841.1 or SAG0352_RS0109350)

8. Carbamate kinase, EC 2.7.2.2
   ATP + Carbon dioxide + Ammonium ⇌ ADP + Carbamoyl phosphate + 2 proton  (cytosol)
   Genes: SAG0352_RS0109160 or SAG0352_RS0109370 or arcC or WP_000237848.1

9. N-acetylornithine carbamoyltransferase, EC 2.1.3.9
   N(2)-acetyl-L-ornithine + Carbamoyl phosphate → N-Acetyl-L-citrulline + hydrogenphosphate  (cytosol)
   Genes: QOR44_RS01285 or tkt or SAG0352_RS0104695 or QOR44_RS01290

10. Creatinine iminohydrolase
   creatinine + Water + proton ⇌ N-Methylhydantoin + Ammonium  (cytosol)
   Genes: SAG0352_RS0100570

11. L-Erythro-4-Hydroxyglutamate:2-Oxoglutarate Aminotransferase, EC 2.6.1.1
   2-Oxoglutarate + erythro-4-hydroxy-L-glutamate(1-) → 4-hydroxy-2-oxoglutarate(2-) + L-glutamate  (cytosol)
   Genes: SAG0352_RS0108470 or QOR44_RS02875

12. 2-dehydro-3-deoxy-phosphogluconate aldolase, EC 4.1.2.14
   4-hydroxy-2-oxoglutarate(2-) ⇌ glyoxylate + Pyruvate  (cytosol)
   Genes: ((SAG0352_RS0110090 or SAG0352_RS0100810) and (SAG0352_RS0100810 or SAG0352_RS0110090)) or (SAG0352_RS0110090 or SAG0352_RS0100810)

13. gamma-glutamyl-gamma aminobutyric acid dehydrogenase, EC 1.2.1.-
   gamma-glutamyl-gamma-butyraldehyde + Water + Nicotinamide adenine dinucleotide phosphate ⇌ gamma-glutamyl-gamma aminobutyric acid + 2 proton + Nicotinamide adenine dinucleotide phosphate - reduced  (cytosol)
   Genes: SAG0352_RS0103875 or WP_000542446.1

14. Gamma-glutamyl-gamma aminobutyric acid dehydrogenase, NAD, EC 1.2.1.-
   gamma-glutamyl-gamma-butyraldehyde + Water + Nicotinamide adenine dinucleotide ⇌ gamma-glutamyl-gamma aminobutyric acid + 2 proton + Nicotinamide adenine dinucleotide - reduced  (cytosol)
   Genes: SAG0352_RS0103875 or WP_000542446.1

15. methylthioadenosine nucleosidase, EC 3.2.2.16
   5-Methylthioadenosine + Water → 5-Methylthio-D-ribose + Adenine  (cytosol)
   Genes: SAG0352_RS0104000 and SAG0352_RS0104000

16. L-ProlineNADP+ 5-oxidoreductase, EC 1.5.1.2
   Nicotinamide adenine dinucleotide phosphate + L-proline ⇌ 1-Pyrroline-5-carboxylate + 2 proton + Nicotinamide adenine dinucleotide phosphate - reduced  (cytosol)
   Genes: SAG0352_RS0101555 or WP_001865901.1

17. L-ProlineNAD+ 5-Oxidoreductase, EC 1.5.1.2, 1.5.99.8
   Nicotinamide adenine dinucleotide + L-proline → 1-Pyrroline-5-carboxylate + 2 proton + Nicotinamide adenine dinucleotide - reduced  (cytosol)
   Genes: SAG0352_RS0101555 or WP_001865901.1

18. Succinylarginine dihydrolase, EC 2.6.1.69
   2 Water + 2 proton + N2-Succinyl-L-arginine → Carbon dioxide + 2 Ammonium + N2-Succinyl-L-ornithine  (cytosol)
   Genes: WP_000194841.1 or SAG0352_RS0109350

Subsystem: Arginine and proline metabolism